One subsystem of Model Exported from COBRA Toolbox (hongzhonglu/yeast_GEM_multi_omics_analysis), a genome-scale metabolic model of Saccharomyces cerevisiae S288C: 78 reactions.

reaction | equation | compartment | EC | gene rule | PMID
laurate transport, ER membrane-lipid particle | laurate (s_2832) <=> laurate (s_2841) | cytoplasm | - | - | -
myristate transport, ER membrane-lipid particle | myristate (s_2835) <=> myristate (s_2844) | cytoplasm | - | - | -
lignoceric acid transport, ER membrane-lipid particle | lignoceric acid (s_2869) <=> lignoceric acid (s_2873) | cytoplasm | - | - | -
cerotic acid transport, ER membrane-lipid particle | cerotic acid (s_2870) <=> cerotic acid (s_2875) | cytoplasm | - | - | -
TAG (1-16:0, 2-16:1, 3-16:0) transport, ER membrane-lipid particle | triglyceride (1-16:0, 2-16:1, 3-16:0) (s_3011) <=> triglyceride (1-16:0, 2-16:1, 3-16:0) (s_3044) | cytoplasm | - | - | -
TAG (1-16:0, 2-16:1, 3-16:1) transport, ER membrane-lipid particle | triglyceride (1-16:0, 2-16:1, 3-16:1) (s_3019) <=> triglyceride (1-16:0, 2-16:1, 3-16:1) (s_3059) | cytoplasm | - | - | -
TAG (1-16:0, 2-16:1, 3-18:0) transport, ER membrane-lipid particle | triglyceride (1-16:0, 2-16:1, 3-18:0) (s_3027) <=> triglyceride (1-16:0, 2-16:1, 3-18:0) (s_3067) | cytoplasm | - | - | -
TAG (1-16:0, 2-16:1, 3-18:1) transport, ER membrane-lipid particle | triglyceride (1-16:0, 2-16:1, 3-18:1) (s_3035) <=> triglyceride (1-16:0, 2-16:1, 3-18:1) (s_3075) | cytoplasm | - | - | -
TAG (1-16:1, 2-16:1, 3-16:0) transport, ER membrane-lipid particle | triglyceride (1-16:1, 2-16:1, 3-16:0) (s_3013) <=> triglyceride (1-16:1, 2-16:1, 3-16:0) (s_3048) | cytoplasm | - | - | -
TAG (1-16:1, 2-16:1, 3-16:1) transport, ER membrane-lipid particle | triglyceride (1-16:1, 2-16:1, 3-16:1) (s_3021) <=> triglyceride (1-16:1, 2-16:1, 3-16:1) (s_3061) | cytoplasm | - | - | -
TAG (1-16:1, 2-16:1, 3-18:0) transport, ER membrane-lipid particle | triglyceride (1-16:1, 2-16:1, 3-18:0) (s_3029) <=> triglyceride (1-16:1, 2-16:1, 3-18:0) (s_3069) | cytoplasm | - | - | -
TAG (1-16:1, 2-16:1, 3-18:1) transport, ER membrane-lipid particle | triglyceride (1-16:1, 2-16:1, 3-18:1) (s_3037) <=> triglyceride (1-16:1, 2-16:1, 3-18:1) (s_3077) | cytoplasm | - | - | -
TAG (1-18:0, 2-16:1, 3-16:0) transport, ER membrane-lipid particle | triglyceride (1-18:0, 2-16:1, 3-16:0) (s_3015) <=> triglyceride (1-18:0, 2-16:1, 3-16:0) (s_3052) | cytoplasm | - | - | -
TAG (1-18:0, 2-16:1, 3-16:1) transport, ER membrane-lipid particle | triglyceride (1-18:0, 2-16:1, 3-16:1) (s_3023) <=> triglyceride (1-18:0, 2-16:1, 3-16:1) (s_3063) | cytoplasm | - | - | -
TAG (1-18:0, 2-16:1, 3-18:0) transport, ER membrane-lipid particle | triglyceride (1-18:0, 2-16:1, 3-18:0) (s_3031) <=> triglyceride (1-18:0, 2-16:1, 3-18:0) (s_3071) | cytoplasm | - | - | -
TAG (1-18:0, 2-16:1, 3-18:1) transport, ER membrane-lipid particle | triglyceride (1-18:0, 2-16:1, 3-18:1) (s_3039) <=> triglyceride (1-18:0, 2-16:1, 3-18:1) (s_3079) | cytoplasm | - | - | -
TAG (1-18:1, 2-16:1, 3-16:0) transport, ER membrane-lipid particle | triglyceride (1-18:1, 2-16:1, 3-16:0) (s_3017) <=> triglyceride (1-18:1, 2-16:1, 3-16:0) (s_3056) | cytoplasm | - | - | -
TAG (1-18:1, 2-16:1, 3-16:1) transport, ER membrane-lipid particle | triglyceride (1-18:1, 2-16:1, 3-16:1) (s_3025) <=> triglyceride (1-18:1, 2-16:1, 3-16:1) (s_3065) | cytoplasm | - | - | -
TAG (1-18:1, 2-16:1, 3-18:0) transport, ER membrane-lipid particle | triglyceride (1-18:1, 2-16:1, 3-18:0) (s_3033) <=> triglyceride (1-18:1, 2-16:1, 3-18:0) (s_3073) | cytoplasm | - | - | -
TAG (1-18:1, 2-16:1, 3-18:1) transport, ER membrane-lipid particle | triglyceride (1-18:1, 2-16:1, 3-18:1) (s_3041) <=> triglyceride (1-18:1, 2-16:1, 3-18:1) (s_3081) | cytoplasm | - | - | -
TAG (1-16:0, 2-18:1, 3-16:0) transport, ER membrane-lipid particle | triglyceride (1-16:0, 2-18:1, 3-16:0) (s_3012) <=> triglyceride (1-16:0, 2-18:1, 3-16:0) (s_3046) | cytoplasm | - | - | -
TAG (1-16:0, 2-18:1, 3-16:1) transport, ER membrane-lipid particle | triglyceride (1-16:0, 2-18:1, 3-16:1) (s_3020) <=> triglyceride (1-16:0, 2-18:1, 3-16:1) (s_3060) | cytoplasm | - | - | -
TAG (1-16:0, 2-18:1, 3-18:0) transport, ER membrane-lipid particle | triglyceride (1-16:0, 2-18:1, 3-18:0) (s_3028) <=> triglyceride (1-16:0, 2-18:1, 3-18:0) (s_3068) | cytoplasm | - | - | -
TAG (1-16:0, 2-18:1, 3-18:1) transport, ER membrane-lipid particle | triglyceride (1-16:0, 2-18:1, 3-18:1) (s_3036) <=> triglyceride (1-16:0, 2-18:1, 3-18:1) (s_3076) | cytoplasm | - | - | -
TAG (1-16:1, 2-18:1, 3-16:0) transport, ER membrane-lipid particle | triglyceride (1-16:1, 2-18:1, 3-16:0) (s_3014) <=> triglyceride (1-16:1, 2-18:1, 3-16:0) (s_3050) | cytoplasm | - | - | -
TAG (1-16:1, 2-18:1, 3-16:1) transport, ER membrane-lipid particle | triglyceride (1-16:1, 2-18:1, 3-16:1) (s_3022) <=> triglyceride (1-16:1, 2-18:1, 3-16:1) (s_3062) | cytoplasm | - | - | -
TAG (1-16:1, 2-18:1, 3-18:0) transport, ER membrane-lipid particle | triglyceride (1-16:1, 2-18:1, 3-18:0) (s_3030) <=> triglyceride (1-16:1, 2-18:1, 3-18:0) (s_3070) | cytoplasm | - | - | -
TAG (1-16:1, 2-18:1, 3-18:1) transport, ER membrane-lipid particle | triglyceride (1-16:1, 2-18:1, 3-18:1) (s_3038) <=> triglyceride (1-16:1, 2-18:1, 3-18:1) (s_3078) | cytoplasm | - | - | -
TAG (1-18:0, 2-18:1, 3-16:0) transport, ER membrane-lipid particle | triglyceride (1-18:0, 2-18:1, 3-16:0) (s_3016) <=> triglyceride (1-18:0, 2-18:1, 3-16:0) (s_3054) | cytoplasm | - | - | -
TAG (1-18:0, 2-18:1, 3-16:1) transport, ER membrane-lipid particle | triglyceride (1-18:0, 2-18:1, 3-16:1) (s_3024) <=> triglyceride (1-18:0, 2-18:1, 3-16:1) (s_3064) | cytoplasm | - | - | -
TAG (1-18:0, 2-18:1, 3-18:0) transport, ER membrane-lipid particle | triglyceride (1-18:0, 2-18:1, 3-18:0) (s_3032) <=> triglyceride (1-18:0, 2-18:1, 3-18:0) (s_3072) | cytoplasm | - | - | -
TAG (1-18:0, 2-18:1, 3-18:1) transport, ER membrane-lipid particle | triglyceride (1-18:0, 2-18:1, 3-18:1) (s_3040) <=> triglyceride (1-18:0, 2-18:1, 3-18:1) (s_3080) | cytoplasm | - | - | -
TAG (1-18:1, 2-18:1, 3-16:0) transport, ER membrane-lipid particle | triglyceride (1-18:1, 2-18:1, 3-16:0) (s_3018) <=> triglyceride (1-18:1, 2-18:1, 3-16:0) (s_3058) | cytoplasm | - | - | -
TAG (1-18:1, 2-18:1, 3-16:1) transport, ER membrane-lipid particle | triglyceride (1-18:1, 2-18:1, 3-16:1) (s_3026) <=> triglyceride (1-18:1, 2-18:1, 3-16:1) (s_3066) | cytoplasm | - | - | -
TAG (1-18:1, 2-18:1, 3-18:0) transport, ER membrane-lipid particle | triglyceride (1-18:1, 2-18:1, 3-18:0) (s_3034) <=> triglyceride (1-18:1, 2-18:1, 3-18:0) (s_3074) | cytoplasm | - | - | -
TAG (1-18:1, 2-18:1, 3-18:1) transport, ER membrane-lipid particle | triglyceride (1-18:1, 2-18:1, 3-18:1) (s_3042) <=> triglyceride (1-18:1, 2-18:1, 3-18:1) (s_3082) | cytoplasm | - | - | -
episterol transport, ER membrane-lipid particle | episterol (s_3432) <=> episterol (s_3660) | cytoplasm | - | - | -
fecosterol transport, ER membrane-lipid particle | fecosterol (s_3435) <=> fecosterol (s_0703) | cytoplasm | - | - | -
lanosterol transport, ER membrane-lipid particle | lanosterol (s_3438) <=> lanosterol (s_3665) | cytoplasm | - | - | -
zymosterol transport, ER membrane-lipid particle | zymosterol (s_3444) <=> zymosterol (s_1572) | cytoplasm | - | - | -
ergosteryl palmitoleate transport, ER membrane-lipid particle | ergosteryl palmitoleate (s_3443) <=> ergosteryl palmitoleate (s_3656) | cytoplasm | - | - | -
ergosteryl oleate transport, ER membrane-lipid particle | ergosteryl oleate (s_3442) <=> ergosteryl oleate (s_3658) | cytoplasm | - | - | -
episteryl palmitoleate transport, ER membrane-lipid particle | episteryl palmitoleate (s_3434) <=> episteryl palmitoleate (s_3659) | cytoplasm | - | - | -
episteryl oleate transport, ER membrane-lipid particle | episteryl oleate (s_3433) <=> episteryl oleate (s_3661) | cytoplasm | - | - | -
fecosteryl palmitoleate transport, ER membrane-lipid particle | fecosteryl palmitoleate (s_3437) <=> fecosteryl palmitoleate (s_3662) | cytoplasm | - | - | -
fecosteryl oleate transport, ER membrane-lipid particle | fecosteryl oleate (s_3436) <=> fecosteryl oleate (s_3663) | cytoplasm | - | - | -
lanosteryl palmitoleate transport, ER membrane-lipid particle | lanosteryl palmitoleate (s_3440) <=> lanosteryl palmitoleate (s_3664) | cytoplasm | - | - | -
lanosteryl oleate transport, ER membrane-lipid particle | lanosteryl oleate (s_3439) <=> lanosteryl oleate (s_3666) | cytoplasm | - | - | -
zymosteryl palmitoleate transport, ER membrane-lipid particle | zymosteryl palmitoleate (s_3446) <=> zymosteryl palmitoleate (s_3667) | cytoplasm | - | - | -
zymosteryl oleate transport, ER membrane-lipid particle | zymosteryl oleate (s_3445) <=> zymosteryl oleate (s_3668) | cytoplasm | - | - | -
phosphatidylcholine (1-16:0, 2-16:1) transport, ER membrane-lipid particle | phosphatidylcholine (1-16:0, 2-16:1) (s_3207) <=> phosphatidylcholine (1-16:0, 2-16:1) (s_3693) | cytoplasm | - | - | -
phosphatidylcholine (1-16:1, 2-16:1) transport, ER membrane-lipid particle | phosphatidylcholine (1-16:1, 2-16:1) (s_3208) <=> phosphatidylcholine (1-16:1, 2-16:1) (s_3695) | cytoplasm | - | - | -
phosphatidylcholine (1-18:0, 2-16:1) transport, ER membrane-lipid particle | phosphatidylcholine (1-18:0, 2-16:1) (s_3209) <=> phosphatidylcholine (1-18:0, 2-16:1) (s_3697) | cytoplasm | - | - | -
phosphatidylcholine (1-18:1, 2-16:1) transport, ER membrane-lipid particle | phosphatidylcholine (1-18:1, 2-16:1) (s_3210) <=> phosphatidylcholine (1-18:1, 2-16:1) (s_3699) | cytoplasm | - | - | -
phosphatidylcholine (1-16:0, 2-18:1) transport, ER membrane-lipid particle | phosphatidylcholine (1-16:0, 2-18:1) (s_3211) <=> phosphatidylcholine (1-16:0, 2-18:1) (s_3701) | cytoplasm | - | - | -
phosphatidylcholine (1-16:1, 2-18:1) transport, ER membrane-lipid particle | phosphatidylcholine (1-16:1, 2-18:1) (s_3212) <=> phosphatidylcholine (1-16:1, 2-18:1) (s_3702) | cytoplasm | - | - | -
phosphatidylcholine (1-18:0, 2-18:1) transport, ER membrane-lipid particle | phosphatidylcholine (1-18:0, 2-18:1) (s_3213) <=> phosphatidylcholine (1-18:0, 2-18:1) (s_3703) | cytoplasm | - | - | -
phosphatidylcholine (1-18:1, 2-18:1) transport, ER membrane-lipid particle | phosphatidylcholine (1-18:1, 2-18:1) (s_3214) <=> phosphatidylcholine (1-18:1, 2-18:1) (s_3704) | cytoplasm | - | - | -
phosphatidylethanolamine (1-16:0, 2-16:1) transport, ER membrane-lipid particle | phosphatidylethanolamine (1-16:0, 2-16:1) (s_3181) <=> phosphatidylethanolamine (1-16:0, 2-16:1) (s_3705) | cytoplasm | - | - | -
phosphatidylethanolamine (1-16:1, 2-16:1) transport, ER membrane-lipid particle | phosphatidylethanolamine (1-16:1, 2-16:1) (s_3185) <=> phosphatidylethanolamine (1-16:1, 2-16:1) (s_3706) | cytoplasm | - | - | -
phosphatidylethanolamine (1-18:0, 2-16:1) transport, ER membrane-lipid particle | phosphatidylethanolamine (1-18:0, 2-16:1) (s_3187) <=> phosphatidylethanolamine (1-18:0, 2-16:1) (s_3707) | cytoplasm | - | - | -
phosphatidylethanolamine (1-18:1, 2-16:1) transport, ER membrane-lipid particle | phosphatidylethanolamine (1-18:1, 2-16:1) (s_3189) <=> phosphatidylethanolamine (1-18:1, 2-16:1) (s_3708) | cytoplasm | - | - | -
phosphatidylethanolamine (1-16:0, 2-18:1) transport, ER membrane-lipid particle | phosphatidylethanolamine (1-16:0, 2-18:1) (s_3191) <=> phosphatidylethanolamine (1-16:0, 2-18:1) (s_3686) | cytoplasm | - | - | -
phosphatidylethanolamine (1-16:1, 2-18:1) transport, ER membrane-lipid particle | phosphatidylethanolamine (1-16:1, 2-18:1) (s_3193) <=> phosphatidylethanolamine (1-16:1, 2-18:1) (s_3688) | cytoplasm | - | - | -
phosphatidylethanolamine (1-18:0, 2-18:1) transport, ER membrane-lipid particle | phosphatidylethanolamine (1-18:0, 2-18:1) (s_3195) <=> phosphatidylethanolamine (1-18:0, 2-18:1) (s_3690) | cytoplasm | - | - | -
phosphatidylethanolamine (1-18:1, 2-18:1) transport, ER membrane-lipid particle | phosphatidylethanolamine (1-18:1, 2-18:1) (s_3197) <=> phosphatidylethanolamine (1-18:1, 2-18:1) (s_3692) | cytoplasm | - | - | -
1-acylglycerophosphocholine (16:0) transport, ER membrane-lipid particle | 1-acylglycerophosphocholine (16:0) (s_3428) <=> 1-acylglycerophosphocholine (16:0) (s_3694) | cytoplasm | - | - | -
1-acylglycerophosphocholine (16:1) transport, ER membrane-lipid particle | 1-acylglycerophosphocholine (16:1) (s_3429) <=> 1-acylglycerophosphocholine (16:1) (s_3696) | cytoplasm | - | - | -
1-acylglycerophosphocholine (18:0) transport, ER membrane-lipid particle | 1-acylglycerophosphocholine (18:0) (s_3430) <=> 1-acylglycerophosphocholine (18:0) (s_3698) | cytoplasm | - | - | -
1-acylglycerophosphocholine (18:1) transport, ER membrane-lipid particle | 1-acylglycerophosphocholine (18:1) (s_3431) <=> 1-acylglycerophosphocholine (18:1) (s_3700) | cytoplasm | - | - | -
1-acylglycerophosphoethanolamine (16:0) transport, ER membrane-lipid particle | 1-acylglycerophosphoethanolamine (16:0) (s_3424) <=> 1-acylglycerophosphoethanolamine (16:0) (s_3685) | cytoplasm | - | - | -
1-acylglycerophosphoethanolamine (16:1) transport, ER membrane-lipid particle | 1-acylglycerophosphoethanolamine (16:1) (s_3425) <=> 1-acylglycerophosphoethanolamine (16:1) (s_3687) | cytoplasm | - | - | -
1-acylglycerophosphoethanolamine (18:0) transport, ER membrane-lipid particle | 1-acylglycerophosphoethanolamine (18:0) (s_3426) <=> 1-acylglycerophosphoethanolamine (18:0) (s_3689) | cytoplasm | - | - | -
1-acylglycerophosphoethanolamine (18:1) transport, ER membrane-lipid particle | 1-acylglycerophosphoethanolamine (18:1) (s_3427) <=> 1-acylglycerophosphoethanolamine (18:1) (s_3691) | cytoplasm | - | - | -
phosphatidate (1-16:0, 2-18:1) transport, lipid particle-ER membrane | phosphatidate (1-16:0, 2-18:1) (s_2962) <=> phosphatidate (1-16:0, 2-18:1) (s_2955) | cytoplasm | - | - | -
phosphatidate (1-16:1, 2-18:1) transport, lipid particle-ER membrane | phosphatidate (1-16:1, 2-18:1) (s_2963) <=> phosphatidate (1-16:1, 2-18:1) (s_2957) | cytoplasm | - | - | -
phosphatidate (1-18:0, 2-18:1) transport, lipid particle-ER membrane | phosphatidate (1-18:0, 2-18:1) (s_2964) <=> phosphatidate (1-18:0, 2-18:1) (s_2959) | cytoplasm | - | - | -
phosphatidate (1-18:1, 2-18:1) transport, lipid particle-ER membrane | phosphatidate (1-18:1, 2-18:1) (s_2965) <=> phosphatidate (1-18:1, 2-18:1) (s_2961) | cytoplasm | - | - | -

Subsystem: Transport [erm, lp]